Glycerophospholipid metabolism in Burkholderia cenocepacia AU 1054 (part 2 of 2)
Subsystem of AGORA2 Burkholderia cenocepacia AU 1054, a genome-scale metabolic model of Burkholderia cenocepacia AU 1054, version 2.01. It holds 199 reactions and 87 genes.

99. isotetradecanoyl-1-acylglycerol-3-phosphate O-acyltransferase (ACOAAGPATI14), EC 2.3.1.51
   1-isotetradecanoyl-sn-glycerol 3-phosphate (12-methyl-tridecanoyl, iso-C14) + fa1coa,Iso-C14:0 CoA Isotetradecanoyl-CoA => CoA + H+ + 1,2-diisotetradecanoyl-sn-glycerol 3-phosphate (12-methyl-tridecanoyl, iso-C14)  (cytosol)
   Genes: BCEN_RS01895 or BCEN_RS04395 or WP_011546167.1

100. isotetradecanoyl-phosphatidate cytidylyltransferase (DASYNI14), EC 2.7.7.41
   CTP + H+ + 1,2-diisotetradecanoyl-sn-glycerol 3-phosphate (12-methyl-tridecanoyl, iso-C14) => CDP-1,2-diisotetradecanoylglycerol (12-methyl-tridecanoyl, iso-C14) + Diphosphate  (cytosol)
   Genes: BCEN_RS29965 or BCEN_RS04390 or WP_006478495.1 or WP_011545154.1

101. isotetradecanoyl-CDPdiacylglycerolsn-glycerol-3-phosphate 3-phosphatidyltransferase (PGSAI14), EC 2.7.8.5
   CDP-1,2-diisotetradecanoylglycerol (12-methyl-tridecanoyl, iso-C14) + Glycerol 3-phosphate => CMP + H+ + Phosphatidylglycerophosphate (12-methyltridecanoyl, iso-C14)  (cytosol)
   Genes: BCEN_RS03290 or pgsA [WP_011544951.1] or BCEN_RS04400 or BCEN_RS21060

102. isotetradecanoyl-Phosphatidylglycerophosphate phosphohydrolase (PGPPI14), EC 3.1.3.27
   H2O + Phosphatidylglycerophosphate (12-methyltridecanoyl, iso-C14) => Phosphatidylglycerol (12-methyltridecanoyl, iso-C14) + phosphate  (cytosol)
   Genes: BCEN_RS00720 or WP_011544552.1

103. isotetradecanoyl-CDPdiacylglycerol-serine O-phosphatidyltransferase (PSSAI14), EC 2.7.8.8
   CDP-1,2-diisotetradecanoylglycerol (12-methyl-tridecanoyl, iso-C14) + L-serine => CMP + H+ + Phosphatidylserine (12-methyl-tridecanoyl, iso-C14)  (cytosol)
   Genes: pssA [WP_006478254.1] or BCEN_RS08195

104. isotetradecanoyl-phosphatidylserine decarboxylase (PSDI14), EC 4.1.1.65
   H+ + Phosphatidylserine (12-methyl-tridecanoyl, iso-C14) => CO2 + Phosphatidylethanolamine (12-methyl-tridecanoyl, iso-C14)  (cytosol)
   Genes: BCEN_RS06600 or BCEN_RS08200 or WP_041489311.1

105. isopentadecanoyl-glycerol-3-phosphate O-acyltransferase (G3PATI15), EC 2.3.1.15
   Glycerol 3-phosphate + H+ + fa3coa,Iso-C15:0 CoA Isopentadecanoyl-CoA => 1-isopentadecanoyl-sn-glycerol 3-phosphate (13-methyl-tetradecanoyl, iso-C15) + CoA  (cytosol)
   Genes: WP_011546049.1 or (BCEN_RS09680 and BCEN_RS03170)

106. isopentadecanoyl-1-acylglycerol-3-phosphate O-acyltransferase (ACOAAGPATI15), EC 2.3.1.51
   1-isopentadecanoyl-sn-glycerol 3-phosphate (13-methyl-tetradecanoyl, iso-C15) + fa3coa,Iso-C15:0 CoA Isopentadecanoyl-CoA => CoA + H+ + 1,2-diisopentadecanoyl-sn-glycerol 3-phosphate (13-methyl-tetradecanoyl, iso-C15)  (cytosol)
   Genes: BCEN_RS01895 or BCEN_RS04395 or WP_011546167.1

107. isopentadecanoyl-phosphatidate cytidylyltransferase (DASYNI15), EC 2.7.7.41
   CTP + H+ + 1,2-diisopentadecanoyl-sn-glycerol 3-phosphate (13-methyl-tetradecanoyl, iso-C15) => CDP-1,2-diisopentadecanoylglycerol (13-methyl-tetradecanoyl, iso-C15) + Diphosphate  (cytosol)
   Genes: WP_006478495.1 or BCEN_RS04390 or BCEN_RS29965 or WP_011545154.1

108. isopentadecanoyl-CDPdiacylglycerolsn-glycerol-3-phosphate 3-phosphatidyltransferase (PGSAI15), EC 2.7.8.5
   CDP-1,2-diisopentadecanoylglycerol (13-methyl-tetradecanoyl, iso-C15) + Glycerol 3-phosphate => CMP + H+ + Phosphatidylglycerophosphate (13-methyltetradecanoyl, iso-C15)  (cytosol)
   Genes: BCEN_RS21060 or BCEN_RS04400 or BCEN_RS03290 or pgsA [WP_011544951.1]

109. isopentadecanoyl-Phosphatidylglycerophosphate phosphohydrolase (PGPPI15), EC 3.1.3.27
   H2O + Phosphatidylglycerophosphate (13-methyltetradecanoyl, iso-C15) => Phosphatidylglycerol (13-methyltetradecanoyl, iso-C15) + phosphate  (cytosol)
   Genes: WP_011544552.1 or BCEN_RS00720

110. isopentadecanoyl-CDPdiacylglycerol-serine O-phosphatidyltransferase (PSSAI15), EC 2.7.8.8
   CDP-1,2-diisopentadecanoylglycerol (13-methyl-tetradecanoyl, iso-C15) + L-serine => CMP + H+ + Phosphatidylserine (13-methyl-tetradecanoyl, iso-C15)  (cytosol)
   Genes: pssA [WP_006478254.1] or BCEN_RS08195

111. isopentadecanoyl-phosphatidylserine decarboxylase (PSDI15), EC 4.1.1.65
   H+ + Phosphatidylserine (13-methyl-tetradecanoyl, iso-C15) => CO2 + Phosphatidylethanolamine (13-methyl-tetradecanoyl, iso-C15)  (cytosol)
   Genes: BCEN_RS06600 or BCEN_RS08200 or WP_041489311.1

112. isohexadecanoyl-glycerol-3-phosphate O-acyltransferase (G3PATI16), EC 2.3.1.15
   Glycerol 3-phosphate + H+ + fa6coa,Iso-C16:0 CoA Isohexadecanoyl-CoA => 1-isohexadecanoyl-sn-glycerol 3-phosphate (14-methyl-pentadecanoyl, iso-C16) + CoA  (cytosol)
   Genes: WP_011546049.1 or (BCEN_RS03170 and BCEN_RS09680)

113. isohexadecanoyl-1-acylglycerol-3-phosphate O-acyltransferase (ACOAAGPATI16), EC 2.3.1.51
   1-isohexadecanoyl-sn-glycerol 3-phosphate (14-methyl-pentadecanoyl, iso-C16) + fa6coa,Iso-C16:0 CoA Isohexadecanoyl-CoA => CoA + H+ + 1,2-diisohexadecanoyl-sn-glycerol 3-phosphate (14-methyl-pentadecanoyl, iso-C16)  (cytosol)
   Genes: WP_011546167.1 or BCEN_RS04395 or BCEN_RS01895

114. isohexadecanoyl-phosphatidate cytidylyltransferase (DASYNI16), EC 2.7.7.41
   CTP + H+ + 1,2-diisohexadecanoyl-sn-glycerol 3-phosphate (14-methyl-pentadecanoyl, iso-C16) => CDP-1,2-diisohexadecanoylglycerol (14-methyl-pentadecanoyl, iso-C16) + Diphosphate  (cytosol)
   Genes: WP_011545154.1 or WP_006478495.1 or BCEN_RS29965 or BCEN_RS04390

115. isohexadecanoyl-CDPdiacylglycerolsn-glycerol-3-phosphate 3-phosphatidyltransferase (PGSAI16), EC 2.7.8.5
   CDP-1,2-diisohexadecanoylglycerol (14-methyl-pentadecanoyl, iso-C16) + Glycerol 3-phosphate => CMP + H+ + Phosphatidylglycerophosphate (14-methylpentadecanoyl, iso-C16)  (cytosol)
   Genes: pgsA [WP_011544951.1] or BCEN_RS03290 or BCEN_RS21060 or BCEN_RS04400

116. isohexadecanoyl-Phosphatidylglycerophosphate phosphohydrolase (PGPPI16), EC 3.1.3.27
   H2O + Phosphatidylglycerophosphate (14-methylpentadecanoyl, iso-C16) => Phosphatidylglycerol (14-methylpentadecanoyl, iso-C16) + phosphate  (cytosol)
   Genes: BCEN_RS00720 or WP_011544552.1

117. isohexadecanoyl-CDPdiacylglycerol-serine O-phosphatidyltransferase (PSSAI16), EC 2.7.8.8
   CDP-1,2-diisohexadecanoylglycerol (14-methyl-pentadecanoyl, iso-C16) + L-serine => CMP + H+ + Phosphatidylserine (14-methyl-pentadecanoyl, iso-C16)  (cytosol)
   Genes: pssA [WP_006478254.1] or BCEN_RS08195

118. isohexadecanoyl-phosphatidylserine decarboxylase (PSDI16), EC 4.1.1.65
   H+ + Phosphatidylserine (14-methyl-pentadecanoyl, iso-C16) => CO2 + Phosphatidylethanolamine (14-methyl-pentadecanoyl, iso-C16)  (cytosol)
   Genes: BCEN_RS06600 or WP_041489311.1 or BCEN_RS08200

119. isoheptadecanoyl-glycerol-3-phosphate O-acyltransferase (G3PATI17), EC 2.3.1.15
   Glycerol 3-phosphate + fa11coa, Iso-C17:0 CoA Isoheptadecanoyl-CoA => 1-isoheptadecanoyl-sn-glycerol 3-phosphate (15-methyl-hexadecanoyl, iso-C17) + CoA  (cytosol)
   Genes: WP_011546049.1 or (BCEN_RS03170 and BCEN_RS09680)

120. isoheptadecanoyl-1-acylglycerol-3-phosphate O-acyltransferase (ACOAAGPATI17), EC 2.3.1.51
   1-isoheptadecanoyl-sn-glycerol 3-phosphate (15-methyl-hexadecanoyl, iso-C17) + fa11coa, Iso-C17:0 CoA Isoheptadecanoyl-CoA => CoA + 1,2-diisoheptadecanoyl-sn-glycerol 3-phosphate (15-methyl-hexadecanoyl, iso-C17)  (cytosol)
   Genes: WP_011546167.1 or BCEN_RS04395 or BCEN_RS01895

121. isoheptadecanoyl-phosphatidate cytidylyltransferase (DASYNI17), EC 2.7.7.41
   CTP + H+ + 1,2-diisoheptadecanoyl-sn-glycerol 3-phosphate (15-methyl-hexadecanoyl, iso-C17) => CDP-1,2-diisoheptadecanoylglycerol (15-methyl-hexadecanoyl, iso-C17) + Diphosphate  (cytosol)
   Genes: WP_011545154.1 or BCEN_RS29965 or BCEN_RS04390 or WP_006478495.1

122. isoheptadecanoyl-CDPdiacylglycerolsn-glycerol-3-phosphate 3-phosphatidyltransferase (PGSAI17), EC 2.7.8.5
   CDP-1,2-diisoheptadecanoylglycerol (15-methyl-hexadecanoyl, iso-C17) + Glycerol 3-phosphate => CMP + H+ + Phosphatidylglycerophosphate (15-methyl-hexadecanoyl, iso-C17)  (cytosol)
   Genes: BCEN_RS21060 or BCEN_RS04400 or pgsA [WP_011544951.1] or BCEN_RS03290

123. isoheptadecanoyl-Phosphatidylglycerophosphate phosphohydrolase (PGPPI17), EC 3.1.3.27
   H2O + Phosphatidylglycerophosphate (15-methyl-hexadecanoyl, iso-C17) => Phosphatidylglycerol (15-methyl-hexadecanoyl, iso-C17) + phosphate  (cytosol)
   Genes: WP_011544552.1 or BCEN_RS00720

124. isoheptadecanoyl-CDPdiacylglycerol-serine O-phosphatidyltransferase (PSSAI17), EC 2.7.8.8
   CDP-1,2-diisoheptadecanoylglycerol (15-methyl-hexadecanoyl, iso-C17) + L-serine => CMP + H+ + Phosphatidylserine (15-methyl-hexadecanoyl, iso-C17)  (cytosol)
   Genes: pssA [WP_006478254.1] or BCEN_RS08195

125. isoheptadecanoyl-phosphatidylserine decarboxylase (PSDI17), EC 4.1.1.65
   H+ + Phosphatidylserine (15-methyl-hexadecanoyl, iso-C17) => CO2 + Phosphatidylethanolamine (15-methyl-hexadecanoyl, iso-C17)  (cytosol)
   Genes: BCEN_RS08200 or WP_041489311.1 or BCEN_RS06600

126. Glycerol-3-Phosphate Dehydrogenase (NAD) (G3PD1), EC 1.1.1.94
   Glycerol 3-phosphate + NAD+ <=> Dihydroxyacetone phosphate + H+ + NADH  (cytosol)
   Genes: BCEN_RS11155 or BCEN_RS11155

127. Alkaline Phosphatase (ALKP), EC 3.1.3.1
   Dihydroxyacetone phosphate + H2O => glycerone + phosphate  (cytosol)
   Genes: WP_041489177.1 or BCEN_RS03585

128. dihydroxyacetone kinase (DHAK), EC 2.7.1.29
   ATP + glycerone => ADP + Dihydroxyacetone phosphate + H+  (cytosol)
   Genes: BCEN_RS28560

129. glycerol-3-phosphate dehydrogenase (NADP) (G3PD2), EC 1.1.1.94
   Glycerol 3-phosphate + NADP+ => Dihydroxyacetone phosphate + H+ + NADPH  (cytosol)
   Genes: BCEN_RS11155 or BCEN_RS11155

130. glycerol-3-phosphate dehydrogenase (ubiquinone-8) (G3PD5), EC 1.1.99.5
   Glycerol 3-phosphate + Ubiquinone-8 => Dihydroxyacetone phosphate + Ubiquinol-8  (cytosol)
   Genes: WP_011546146.1 or BCEN_RS23490

131. glycerol-3-phosphate dehydrogenase (menaquinone-8) (G3PD6), EC 1.1.99.5
   Glycerol 3-phosphate + Menaquinone 8 => Dihydroxyacetone phosphate + Menaquinol 8  (cytosol)
   Genes: BCEN_RS10285

132. glycerol-3-phosphate dehydrogenase (demethylmenaquinone-8) (G3PD7), EC 1.1.99.5
   2-Demethylmenaquinone 8 + Glycerol 3-phosphate => 2-Demethylmenaquinol 8 + Dihydroxyacetone phosphate  (cytosol)
   Genes: BCEN_RS10285

133. glycerol 3 phosphate dehydrogenase FAD irreversible (G3PD8i)
   FAD + Glycerol 3-phosphate => Dihydroxyacetone phosphate + FADH2  (cytosol)
   Genes: BCEN_RS10285 or (WP_011546146.1 or BCEN_RS23490)

134. Phosphatidylserine syntase (n-C14:0) (PSSA140), EC 2.7.8.8
   CDP-1,2-ditetradecanoylglycerol + L-serine => CMP + H+ + phosphatidylserine (ditetradecanoyl, n-C14:0)  (cytosol)
   Genes: BCEN_RS08195 or pssA [WP_006478254.1]

135. Phosphatidylserine decarboxylase (n-C14:0) (PSD140), EC 4.1.1.65
   H+ + phosphatidylserine (ditetradecanoyl, n-C14:0) => CO2 + phosphatidylethanolamine (ditetradecanoyl, n-C14:0)  (cytosol)
   Genes: BCEN_RS06600 or WP_041489311.1 or BCEN_RS08200

136. N-Acyl-L-amino-acid amidohydrolase (ALAAH)
   N-Acyl-L-amino acid + H2O <=> R total + H+ + L-2-Amino acid  (cytosol)
   Genes: WP_011549531.1

137. 1,2-Diacyl-3-beta-D-galactosyl-sn-glycerol acylhydrolase (DABGGAH)
   D-Galactosyldiacylglycerol + 2 H2O <=> Galactosylglycerol + 2 R total + 2 H+  (cytosol)
   Genes: WP_011548831.1

138. 6-carboxyhexanoate-CoA ligase (CHCOAL), EC 6.2.1.14
   ATP + CoA + Pimelate => AMP + Pimeloyl-CoA + Diphosphate  (cytosol)

139. CTP:D-fructose-6-phosphate 1-phosphotransferase (CTPF6PT)
   CTP + D-Fructose 6-phosphate <=> CDP + D-Fructose 1,6-bisphosphate + H+  (cytosol)
   Genes: BCEN_RS01340

140. diacylglycerol kinase (n-C12:0) (DAGK120), EC 2.7.1.107
   1,2-Diacyl-sn-glycerol (didodecanoyl, n-C12:0) + ATP => ADP + H+ + 1,2-didodecanoyl-sn-glycerol 3-phosphate  (cytosol)
   Genes: BCEN_RS08250 or WP_041489172.1 or BLS50_RS13330 [WP_011694335.1]

141. diacylglycerol kinase (n-C14:0) (DAGK140), EC 2.7.1.107
   1,2-Diacyl-sn-glycerol (ditetradecanoyl, n-C14:0) + ATP => ADP + H+ + 1,2-ditetradecanoyl-sn-glycerol 3-phosphate  (cytosol)
   Genes: BCEN_RS08250 or WP_041489172.1 or BLS50_RS13330 [WP_011694335.1]

142. diacylglycerol kinase (n-C14:1) (DAGK141), EC 2.7.1.107
   1,2-Diacyl-sn-glycerol (ditetradec-7-enoyl, n-C14:1) + ATP => ADP + H+ + 1,2-ditetradec-7-enoyl-sn-glycerol 3-phosphate  (cytosol)
   Genes: WP_041489172.1 or BLS50_RS13330 [WP_011694335.1] or BCEN_RS08250

143. diacylglycerol kinase (n-C16:0) (DAGK160), EC 2.7.1.107
   1,2-Diacyl-sn-glycerol (dihexadecanoyl, n-C16:0) + ATP => ADP + H+ + 1,2-dihexadecanoyl-sn-glycerol 3-phosphate  (cytosol)
   Genes: WP_041489172.1 or BLS50_RS13330 [WP_011694335.1] or BCEN_RS08250

144. diacylglycerol kinase (n-C16:1) (DAGK161), EC 2.7.1.107
   1,2-Diacyl-sn-glycerol (dihexadec-9-enoyl, n-C16:1) + ATP => ADP + H+ + 1,2-dihexadec-9-enoyl-sn-glycerol 3-phosphate  (cytosol)
   Genes: WP_041489172.1 or BLS50_RS13330 [WP_011694335.1] or BCEN_RS08250

145. diacylglycerol kinase (n-C18:0) (DAGK180), EC 2.7.1.107
   1,2-Diacyl-sn-glycerol (dioctadecanoyl, n-C18:0) + ATP => ADP + H+ + 1,2-dioctadecanoyl-sn-glycerol 3-phosphate  (cytosol)
   Genes: BCEN_RS08250 or WP_041489172.1 or BLS50_RS13330 [WP_011694335.1]

146. diacylglycerol kinase (n-C18:1) (DAGK181), EC 2.7.1.107
   1,2-Diacyl-sn-glycerol (dioctadec-11-enoyl, n-C18:1) + ATP => ADP + H+ + 1,2-dioctadec-11-enoyl-sn-glycerol 3-phosphate  (cytosol)
   Genes: WP_041489172.1 or BLS50_RS13330 [WP_011694335.1] or BCEN_RS08250

147. Ethanolamine-Phosphate Cytidylyltransferase (EPCTX), EC 2.7.7.14
   (2-Aminoethyl)phosphonate + CTP + H+ => CMP-2-aminoethylphosphonate + Diphosphate  (cytosol)
   Genes: BCEN_RS08380

148. Glycerophosphodiester Phosphodiesterase (Glycerophosphocholine) (GPDDA1), EC 3.1.4.2, 3.1.4.46
   sn-Glycero-3-phosphocholine + H2O => Choline + Glycerol 3-phosphate + H+  (cytosol)
   Genes: WP_011547816.1 or ugpQ [WP_006477153.1] or BCEN_RS20390 or BCEN_RS13485

149. Choline dehydrogenase (NADP) (CHOLDH)
   Choline + NADP+ <=> betaine aldehyde + H+ + NADPH  (cytosol)
   Genes: BCEN_RS19535 or WP_011545518.1 or WP_011549019.1 or WP_011547691.1 or WP_011545036.1 or WP_011547835.1 or WP_011546997.1 or BCEN_RS07605 or WP_011546140.1 or BLS50_RS01690 [WP_011694252.1] or BCEN_RS21635 or BCEN_RS12390 or WP_011548376.1 or WP_011548054.1 or WP_011547847.1 or BLS50_RS26490 [WP_011546824.1] or WP_011547460.1 or WP_011545730.1

150. Phosphatidylcholine:Sterol O-Acyltransferase (HMR_0634), EC 2.3.1.43
   cholesterol + Phosphatidylcholine => lysophosphatidylcholine + cholesterol ester  (cytosol)
   Genes: WP_011544666.1 or BCEN_RS11545 or WP_011546339.1

151. Lysolecithin 2,3-acylmutase (LPCHOL23AM)
   2-Acyl-Sn-Glycero-3-Phosphocholine <=> lysophosphatidylcholine  (cytosol)
   Genes: BCEN_RS04050 or WP_011545088.1

152. Acetylcholinesterase (HMR_0641), EC 3.1.1.7, 3.1.1.8
   acetylcholine + H2O => Acetate + Choline + H+  (cytosol)
   Genes: WP_011545507.1

153. anteisoheptadecanoyl-Diacylglycerol kinase (IAHDGK), EC 2.7.1.107
   1,2-Dianteisoheptadecanoyl-sn-glycerol + ATP => ADP + H+ + 1,2-dianteisoheptadecanoyl-sn-glycerol 3-phosphate (14-methyl-hexadecanoyl, anteiso-C17)  (cytosol)
   Genes: BCEN_RS08250 or WP_041489172.1 or BLS50_RS13330 [WP_011694335.1]

154. anteisopentadecanoyl-Diacylglycerol kinase (IAPDGK), EC 2.7.1.107
   1,2-Dianteisopentadecanoyl-sn-glycerol + ATP => ADP + H+ + 1,2-dianteisopentadecanoyl-sn-glycerol 3-phosphate (12-methyl-tetradecanoyl, anteiso-C15)  (cytosol)
   Genes: WP_041489172.1 or BLS50_RS13330 [WP_011694335.1] or BCEN_RS08250

155. isoheptadecanoyl-Diacylglycerol kinase (IHDGK), EC 2.7.1.107
   1,2-Diisoheptadecanoyl-sn-glycerol + ATP => ADP + H+ + 1,2-diisoheptadecanoyl-sn-glycerol 3-phosphate (15-methyl-hexadecanoyl, iso-C17)  (cytosol)
   Genes: BLS50_RS13330 [WP_011694335.1] or WP_041489172.1 or BCEN_RS08250

156. isohexadecanoyl-Diacylglycerol kinase (IHXDGK), EC 2.7.1.107
   1,2-Diisohexadecanoyl-sn-glycerol + ATP => ADP + H+ + 1,2-diisohexadecanoyl-sn-glycerol 3-phosphate (14-methyl-pentadecanoyl, iso-C16)  (cytosol)
   Genes: WP_041489172.1 or BLS50_RS13330 [WP_011694335.1] or BCEN_RS08250

157. isopentadecanoyl-Diacylglycerol kinase (IPDGK), EC 2.7.1.107
   1,2-Diisopentadecanoyl-sn-glycerol + ATP => ADP + H+ + 1,2-diisopentadecanoyl-sn-glycerol 3-phosphate (13-methyl-tetradecanoyl, iso-C15)  (cytosol)
   Genes: BCEN_RS08250 or BLS50_RS13330 [WP_011694335.1] or WP_041489172.1

158. isotetradecanoyl-Diacylglycerol kinase (ITDGK), EC 2.7.1.107
   1,2-Diisotetradecanoyl-sn-glycerol + ATP => ADP + H+ + 1,2-diisotetradecanoyl-sn-glycerol 3-phosphate (12-methyl-tridecanoyl, iso-C14)  (cytosol)
   Genes: BCEN_RS08250 or WP_041489172.1 or BLS50_RS13330 [WP_011694335.1]

159. Lysophospholipase L1 (2-acylglycerophosphoethanolamine, n-C12:0) (LPLIPAL1E120), EC 3.1.1.5
   1-Acyl-sn-glycero-3-phosphoethanolamine (n-C12:0) + H2O => laurate + sn-Glycero-3-phosphoethanolamine + H+  (cytosol)
   Genes: BCEN_RS02860

160. Glycerophosphodiester phosphodiesterase (Glycerophosphoethanolamine) (GPDDA2), EC 3.1.4.46
   sn-Glycero-3-phosphoethanolamine + H2O => Ethanolamine + Glycerol 3-phosphate + H+  (cytosol)
   Genes: WP_011547816.1 or ugpQ [WP_006477153.1] or BCEN_RS20390 or BCEN_RS13485

161. Lysophospholipase L1 (2-acylglycerophosphoethanolamine, n-C14:0) (LPLIPAL1E140), EC 3.1.1.5
   1-Acyl-sn-glycero-3-phosphoethanolamine (n-C14:0) + H2O => sn-Glycero-3-phosphoethanolamine + H+ + tetradecanoate (n-C14:0)  (cytosol)
   Genes: BCEN_RS02860

162. Lysophospholipase L1 (2-acylglycerophosphoethanolamine, n-C14:1) (LPLIPAL1E141), EC 3.1.1.5
   1-Acyl-sn-glycero-3-phosphoethanolamine (n-C14:1) + H2O => sn-Glycero-3-phosphoethanolamine + H+ + tetradecenoate (n-C14:1)  (cytosol)
   Genes: BCEN_RS02860

163. Lysophospholipase L1 (2-acylglycerophosphoethanolamine, n-C16:0) (LPLIPAL1E160), EC 3.1.1.5
   1-Acyl-sn-glycero-3-phosphoethanolamine (n-C16:0) + H2O => sn-Glycero-3-phosphoethanolamine + H+ + Hexadecanoate (n-C16:0)  (cytosol)
   Genes: BCEN_RS02860

164. Lysophospholipase L1 (2-acylglycerophosphoethanolamine, n-C16:1) (LPLIPAL1E161), EC 3.1.1.5
   1-Acyl-sn-glycero-3-phosphoethanolamine (n-C16:1) + H2O => sn-Glycero-3-phosphoethanolamine + H+ + Hexadecenoate (n-C16:1)  (cytosol)
   Genes: BCEN_RS02860

165. Lysophospholipase L1 (2-acylglycerophosphoethanolamine, n-C18:0) (LPLIPAL1E180), EC 3.1.1.5
   1-Acyl-sn-glycero-3-phosphoethanolamine (n-C18:0) + H2O => sn-Glycero-3-phosphoethanolamine + H+ + octadecanoate (n-C18:0)  (cytosol)
   Genes: BCEN_RS02860

166. Lysophospholipase L1 (2-acylglycerophosphoethanolamine, n-C18:1) (LPLIPAL1E181), EC 3.1.1.5
   1-Acyl-sn-glycero-3-phosphoethanolamine (n-C18:1) + H2O => sn-Glycero-3-phosphoethanolamine + H+ + octadecenoate (n-C18:1)  (cytosol)
   Genes: BCEN_RS02860

167. Lysophospholipase L1 (2-acylglycerophosphoglycerol, n-C12:0) (LPLIPAL1G120), EC 3.1.1.5
   1-Acyl-sn-glycero-3-phosphoglycerol (n-C12:0) + H2O => laurate + Glycerophosphoglycerol + H+  (cytosol)
   Genes: BCEN_RS02860

168. Glycerophosphodiester phosphodiesterase (Glycerophosphoglycerol) (GPDDA4), EC 3.1.4.46
   Glycerophosphoglycerol + H2O => Glycerol 3-phosphate + Glycerol + H+  (cytosol)
   Genes: BCEN_RS20390 or BCEN_RS13485 or WP_011547816.1 or ugpQ [WP_006477153.1]

169. Lysophospholipase L1 (2-acylglycerophosphoglycerol, n-C14:0) (LPLIPAL1G140), EC 3.1.1.5
   1-Acyl-sn-glycero-3-phosphoglycerol (n-C14:0) + H2O => Glycerophosphoglycerol + H+ + tetradecanoate (n-C14:0)  (cytosol)
   Genes: BCEN_RS02860

170. Lysophospholipase L1 (2-acylglycerophosphoglycerol, n-C14:1) (LPLIPAL1G141), EC 3.1.1.5
   1-Acyl-sn-glycero-3-phosphoglycerol (n-C14:1) + H2O => Glycerophosphoglycerol + H+ + tetradecenoate (n-C14:1)  (cytosol)
   Genes: BCEN_RS02860

171. Lysophospholipase L1 (2-acylglycerophosphoglycerol, n-C16:0) (LPLIPAL1G160), EC 3.1.1.5
   1-Acyl-sn-glycero-3-phosphoglycerol (n-C16:0) + H2O => Glycerophosphoglycerol + H+ + Hexadecanoate (n-C16:0)  (cytosol)
   Genes: BCEN_RS02860

172. Lysophospholipase L1 (2-acylglycerophosphoglycerol, n-C16:1) (LPLIPAL1G161), EC 3.1.1.5
   1-Acyl-sn-glycero-3-phosphoglycerol (n-C16:1) + H2O => Glycerophosphoglycerol + H+ + Hexadecenoate (n-C16:1)  (cytosol)
   Genes: BCEN_RS02860

173. Lysophospholipase L1 (2-acylglycerophosphoglycerol, n-C18:0) (LPLIPAL1G180), EC 3.1.1.5
   1-Acyl-sn-glycero-3-phosphoglycerol (n-C18:0) + H2O => Glycerophosphoglycerol + H+ + octadecanoate (n-C18:0)  (cytosol)
   Genes: BCEN_RS02860

174. Lysophospholipase L1 (2-acylglycerophosphoglycerol, n-C18:1) (LPLIPAL1G181), EC 3.1.1.5
   1-Acyl-sn-glycero-3-phosphoglycerol (n-C18:1) + H2O => Glycerophosphoglycerol + H+ + octadecenoate (n-C18:1)  (cytosol)
   Genes: BCEN_RS02860

175. Lysophospholipase L2 (2-acylglycerophosphotidate, n-C12:0) (LPLIPAL2A120), EC 3.1.1.5
   2-dodecanoyl-sn-glycerol 3-phosphate + H2O => laurate + Glycerol 3-phosphate + 2 H+  (cytosol)
   Genes: BCEN_RS02860

176. Lysophospholipase L2 (2-acylglycerophosphotidate, n-C14:0) (LPLIPAL2A140), EC 3.1.1.5
   2-tetradecanoyl-sn-glycerol 3-phosphate + H2O => Glycerol 3-phosphate + 2 H+ + tetradecanoate (n-C14:0)  (cytosol)
   Genes: BCEN_RS02860

177. Lysophospholipase L2 (2-acylglycerophosphotidate, n-C14:1) (LPLIPAL2A141), EC 3.1.1.5
   2-tetradec-7-enoyl-sn-glycerol 3-phosphate + H2O => Glycerol 3-phosphate + 2 H+ + tetradecenoate (n-C14:1)  (cytosol)
   Genes: BCEN_RS02860

178. Lysophospholipase L2 (2-acylglycerophosphotidate, n-C16:0) (LPLIPAL2A160), EC 3.1.1.5
   2-hexadecanoyl-sn-glycerol 3-phosphate + H2O => Glycerol 3-phosphate + 2 H+ + Hexadecanoate (n-C16:0)  (cytosol)
   Genes: BCEN_RS02860

179. Lysophospholipase L2 (2-acylglycerophosphotidate, n-C16:1) (LPLIPAL2A161), EC 3.1.1.5
   2-hexadec-9-enoyl-sn-glycerol 3-phosphate + H2O => Glycerol 3-phosphate + 2 H+ + Hexadecenoate (n-C16:1)  (cytosol)
   Genes: BCEN_RS02860

180. Lysophospholipase L2 (2-acylglycerophosphotidate, n-C18:0) (LPLIPAL2A180), EC 3.1.1.5
   2-octadecanoyl-sn-glycerol 3-phosphate + H2O => Glycerol 3-phosphate + 2 H+ + octadecanoate (n-C18:0)  (cytosol)
   Genes: BCEN_RS02860

181. Lysophospholipase L2 (2-acylglycerophosphotidate, n-C18:1) (LPLIPAL2A181), EC 3.1.1.5
   2-octadec-11-enoyl-sn-glycerol 3-phosphate + H2O => Glycerol 3-phosphate + 2 H+ + octadecenoate (n-C18:1)  (cytosol)
   Genes: BCEN_RS02860

182. Lysophospholipase L2 (2-acylglycerophosphoethanolamine, n-C12:0) (LPLIPAL2E120), EC 3.1.1.5
   2-Acyl-sn-glycero-3-phosphoethanolamine (n-C12:0) + H2O => laurate + sn-Glycero-3-phosphoethanolamine + H+  (cytosol)
   Genes: BCEN_RS02860

183. Lysophospholipase L2 (2-acylglycerophosphoethanolamine, n-C14:0) (LPLIPAL2E140), EC 3.1.1.5
   2-Acyl-sn-glycero-3-phosphoethanolamine (n-C14:0) + H2O => sn-Glycero-3-phosphoethanolamine + H+ + tetradecanoate (n-C14:0)  (cytosol)
   Genes: BCEN_RS02860

184. Lysophospholipase L2 (2-acylglycerophosphoethanolamine, n-C14:1) (LPLIPAL2E141), EC 3.1.1.5
   2-Acyl-sn-glycero-3-phosphoethanolamine (n-C14:1) + H2O => sn-Glycero-3-phosphoethanolamine + H+ + tetradecenoate (n-C14:1)  (cytosol)
   Genes: BCEN_RS02860

185. Lysophospholipase L2 (2-acylglycerophosphoethanolamine, n-C16:0) (LPLIPAL2E160), EC 3.1.1.5
   2-Acyl-sn-glycero-3-phosphoethanolamine (n-C16:0) + H2O => sn-Glycero-3-phosphoethanolamine + H+ + Hexadecanoate (n-C16:0)  (cytosol)
   Genes: BCEN_RS02860

186. Lysophospholipase L2 (2-acylglycerophosphoethanolamine, n-C16:1) (LPLIPAL2E161), EC 3.1.1.5
   2-Acyl-sn-glycero-3-phosphoethanolamine (n-C16:1) + H2O => sn-Glycero-3-phosphoethanolamine + H+ + Hexadecenoate (n-C16:1)  (cytosol)
   Genes: BCEN_RS02860

187. Lysophospholipase L2 (2-acylglycerophosphoethanolamine, n-C18:0) (LPLIPAL2E180), EC 3.1.1.5
   2-Acyl-sn-glycero-3-phosphoethanolamine (n-C18:0) + H2O => sn-Glycero-3-phosphoethanolamine + H+ + octadecanoate (n-C18:0)  (cytosol)
   Genes: BCEN_RS02860

188. Lysophospholipase L2 (2-acylglycerophosphoethanolamine, n-C18:1) (LPLIPAL2E181), EC 3.1.1.5
   2-Acyl-sn-glycero-3-phosphoethanolamine (n-C18:1) + H2O => sn-Glycero-3-phosphoethanolamine + H+ + octadecenoate (n-C18:1)  (cytosol)
   Genes: BCEN_RS02860

189. Lysophospholipase L2 (2-acylglycerophosphoglycerol, n-C12:0) (LPLIPAL2G120), EC 3.1.1.5
   2-Acyl-sn-glycero-3-phosphoglycerol (n-C12:0) + H2O => laurate + Glycerophosphoglycerol + H+  (cytosol)
   Genes: BCEN_RS02860

190. Lysophospholipase L2 (2-acylglycerophosphoglycerol, n-C14:0) (LPLIPAL2G140), EC 3.1.1.5
   2-Acyl-sn-glycero-3-phosphoglycerol (n-C14:0) + H2O => Glycerophosphoglycerol + H+ + tetradecanoate (n-C14:0)  (cytosol)
   Genes: BCEN_RS02860

191. Lysophospholipase L2 (2-acylglycerophosphoglycerol, n-C14:1) (LPLIPAL2G141), EC 3.1.1.5
   2-Acyl-sn-glycero-3-phosphoglycerol (n-C14:1) + H2O => Glycerophosphoglycerol + H+ + tetradecenoate (n-C14:1)  (cytosol)
   Genes: BCEN_RS02860

192. Lysophospholipase L2 (2-acylglycerophosphoglycerol, n-C16:0) (LPLIPAL2G160), EC 3.1.1.5
   2-Acyl-sn-glycero-3-phosphoglycerol (n-C16:0) + H2O => Glycerophosphoglycerol + H+ + Hexadecanoate (n-C16:0)  (cytosol)
   Genes: BCEN_RS02860

193. Lysophospholipase L2 (2-acylglycerophosphoglycerol, n-C16:1) (LPLIPAL2G161), EC 3.1.1.5
   2-Acyl-sn-glycero-3-phosphoglycerol (n-C16:1) + H2O => Glycerophosphoglycerol + H+ + Hexadecenoate (n-C16:1)  (cytosol)
   Genes: BCEN_RS02860

194. Lysophospholipase L2 (2-acylglycerophosphoglycerol, n-C18:0) (LPLIPAL2G180), EC 3.1.1.5
   2-Acyl-sn-glycero-3-phosphoglycerol (n-C18:0) + H2O => Glycerophosphoglycerol + H+ + octadecanoate (n-C18:0)  (cytosol)
   Genes: BCEN_RS02860

195. Lysophospholipase L2 (2-acylglycerophosphoglycerol, n-C18:1) (LPLIPAL2G181), EC 3.1.1.5
   2-Acyl-sn-glycero-3-phosphoglycerol (n-C18:1) + H2O => Glycerophosphoglycerol + H+ + octadecenoate (n-C18:1)  (cytosol)
   Genes: BCEN_RS02860

196. CTP:N-methylethanolamine-phosphate cytidylyltransferase (MEAPCT)
   N-methylethanolaminium phosphate(1-) + CTP + H+ <=> CDP-N-methylethanolamine + Diphosphate  (cytosol)
   Genes: BCEN_RS30325 or WP_011549596.1

197. Serine-phosphoethanolamine ethanolaminephosphohydrolase (SERPEAPH)
   H2O + Serine phosphoethanolamine <=> O-phosphonatoethanaminium(1-) + H+ + L-serine  (cytosol)
   Genes: BCEN_RS27455 or BCEN_RS03720

198. Phosphoethanolamine Cytidyltransferase (PETHCT), EC 2.7.7.14
   CTP + O-phosphonatoethanaminium(1-) + H+ => CDP-ethanolamine(1-) + Diphosphate  (cytosol)
   Genes: BCEN_RS08380

199. Alkyl Acylglycerol Phosphoethanolamine Transferase (AGLPET)
   1-alkyl 2-acylglycerol + CDP-ethanolamine(1-) + H+ => 1-alkyl 2-acylglycerol 3-phosphoethanolamine + CMP + H2O  (cytosol)
   Genes: mraY [WP_006477019.1] or BCEN_RS00365